Path2Models BMID000000141019: Insect hormone biosynthesis
Organism: Segniliparus rotundus (strain ATCC BAA-972 / CDC 1076 / CIP 108378 / DSM 44985 / JCM 13578)
1 reaction.
The model assigns no subsystems; reactions are grouped by the KEGG pathway of their KEGG reaction, so a group may be only a fragment of its pathway. Arrows are two-way because the pipeline did not curate directions.

- H(+) + (2E,6E)-farnesal + NADPH <=> (2E,6E)-farnesol + NADP(+) in the intracellular. 2-trans,6-trans-farnesol:NADP+ 1-oxidoreductase (EC 1.1.1.216), no gene assigned.